Organism: Homo sapiens
Category: Metabolic

Summary
A triglyceride (TG, triacylglycerol, TAG, or triacylglyceride) is an ester derived from glycerol and three fatty acids. Triglycerides are the main constituents of body fat in humans and other animals, as well as vegetable fat. They are also present in the blood to enable the bidirectional transference of adipose fat and blood glucose from the liver, and are a major component of human skin oils. (Wikipedia) De novo biosynthesis of triglycerides is also known as the phosphatidic acid pathway, and it is mainly associated with the liver and adipose tissue. All membrane-localized enzymes are coloured dark green in the image. First, dihydroxyacetone phosphate (or glycerone phosphate) from glycolysis is used by the cytosolic enzyme glycerol-3-phosphate dehydrogenase [NAD(+)] to synthesize sn-glycerol 3-phosphate. Second, the mitochondrial outer membrane enzyme glycerol-3-phosphate acyltransferase esterifies an acyl-group to the sn-1 position of sn-glycerol 3-phosphate to form 1-acyl-sn-glycerol 3-phosphate (lysophosphatidic acid or LPA). The next three steps are localized to the endoplasmic reticulum membrane. The enzyme 1-acyl-sn-glycerol-3-phosphate acyltransferase converts LPA into phosphatidic acid (1,2-diacyl-sn-glycerol 3-phosphate) by esterifying an acyl-group to the sn-2 position of the glycerol backbone. Next, magnesium-dependent phosphatidate phosphatase catalyzes the conversion of phosphatidic acid into diacylglycerol. Last, the enzyme diacylglycerol O-acyltransferase synthesizes triacylglycerol from diacylglycerol and a fatty acyl-CoA.

Proteins
Glycerol-3-phosphate acyltransferase 1, mitochondrial (GPAM, Q9HCL2); Glycerol-3-phosphate dehydrogenase [NAD(+)], cytoplasmic (GPD1, P21695); 1-acyl-sn-glycerol-3-phosphate acyltransferase alpha (AGPAT1, Q99943); Diacylglycerol O-acyltransferase 1 (DGAT1, O75907); Phosphatidate phosphatase LPIN1 (LPIN1, Q14693)

Metabolites
Adrenoyl-CoA; Coenzyme A; DG(18:1(11Z)/18:1(11Z)/0:0); Dihydroxyacetone phosphate; Glycerol 3-phosphate; Hydrogen Ion; LPA(18:1(11Z)/0:0); NAD; NADH; PA(18:1(11Z)/18:1(11Z)); Phosphate; TG(18:1(11Z)/18:1(11Z)/22:4(7Z,10Z,13Z,16Z)); Water; cis-Vaccenoyl-CoA

Reactions and transport
1. NADH + Dihydroxyacetone phosphate + Hydrogen Ion => NAD + Glycerol 3-phosphate; catalysed by Glycerol-3-phosphate dehydrogenase [NAD(+)], cytoplasmic (GPD1)
2. Glycerol 3-phosphate + cis-Vaccenoyl-CoA => Coenzyme A + LPA(18:1(11Z)/0:0); catalysed by Glycerol-3-phosphate acyltransferase 1, mitochondrial (GPAM)
3. LPA(18:1(11Z)/0:0) + cis-Vaccenoyl-CoA => Coenzyme A + PA(18:1(11Z)/18:1(11Z)); catalysed by 1-acyl-sn-glycerol-3-phosphate acyltransferase alpha (AGPAT1)
4. Water + PA(18:1(11Z)/18:1(11Z)) => Phosphate + DG(18:1(11Z)/18:1(11Z)/0:0); catalysed by Phosphatidate phosphatase LPIN1 (LPIN1)
5. Adrenoyl-CoA + DG(18:1(11Z)/18:1(11Z)/0:0) => Coenzyme A + TG(18:1(11Z)/18:1(11Z)/22:4(7Z,10Z,13Z,16Z)); catalysed by Diacylglycerol O-acyltransferase 1 (DGAT1)

Linked pathways
Glycolysis via Dihydroxyacetone phosphate

References
PMID 18238778, PMID 21873652, PMID 16214399, PMID 8944226, PMID 24549054, PMID 7772607, PMID 14702039, PMID 17974005

Pathway: De Novo Triacylglycerol Biosynthesis TG(18:1(11Z)/18:1(11Z)/22:4(7Z,10Z,13Z,16Z)) (SMP0021823, PW022698)